One subsystem of NausubeliERTm2 (maureencarey/paradigm), a genome-scale metabolic model of an organism or community that the file does not name: 11 reactions and 10 genes.
The model file names no subsystems; reactions are grouped by the subsystem or pathway that their identifiers have in BiGG, VMH, KEGG or MetaCyc, so a group may be only a fragment of its pathway.

1. Acetate-CoA ligase (ADP-forming), EC 6.2.1.13
   ATP + CoA + Propionate (n-C3:0) => ADP + Phosphate + Propanoyl-CoA  (cytosol)
   Genes: NERG_02343-t26_1-p1

2. L-fucose isomerase, EC 5.3.1.3
   D Arabinose => D-Ribulose  (cytosol)
   Genes: NERG_01989-t26_1-p1

3. Glycerol-3-phosphate dehydrogenase (NADP), EC 1.1.1.94
   Glycerol 3-phosphate + NADP+ => Dihydroxyacetone phosphate + H+ + NADPH  (cytosol)
   Genes: NERG_01917-t26_1-p1

4. Phosphofructokinase, EC 2.7.1.56, 2.7.1.11, 2.7.1.144
   ATP + D-Tagatose 6-phosphate => ADP + H+ + D-Tagatose 1,6-biphosphate  (cytosol)
   Genes: (NERG_01189-t26_1-p1 and NERG_01189-t26_1-p1) or NERG_01189-t26_1-p1

5. 2,5-diketo-D-gluconate reductase
   2,5-diketo-D-gluconate + H+ + NADPH => 2-Dehydro-L-gulonate + NADP+  (cytosol)
   Genes: NERG_01824-t26_1-p1

6. Phosphoglucomutase, EC 5.4.2.8, 5.4.2.2, 5.4.2.5
   D-Glucose 1-phosphate => D-Glucose 6-phosphate  (cytosol)
   Genes: NERG_00519-t26_1-p1

7. Alpha,alpha-trehalose-phosphate synthase (UDP-forming), EC 2.4.1.15
   D-Glucose 6-phosphate + UDPglucose => H+ + Alpha,alpha'-Trehalose 6-phosphate + UDP  (cytosol)
   Genes: NERG_01954-t26_1-p1

8. Trehalose-phosphatase, EC 3.1.3.12
   H2O + Alpha,alpha'-Trehalose 6-phosphate => Phosphate + Trehalose  (cytosol)
   Genes: NERG_01954-t26_1-p1

9. Alpha,alpha-trehalase, EC 3.2.1.28
   H2O + Trehalose => 2 D-Glucose  (cytosol)
   Genes: NERG_00066-t26_1-p1

10. Phosphomannomutase, EC 5.4.2.8
   D-Mannose 1-phosphate => D-Mannose 6-phosphate  (cytosol)
   Genes: NERG_02019-t26_1-p1 or NERG_02376-t26_1-p1

11. Mannose-6-phosphate isomerase, EC 5.3.1.8
   D-Mannose 6-phosphate => D-Fructose 6-phosphate  (cytosol)
   Genes: NERG_02019-t26_1-p1

Subsystem: Alternate Carbon Metabolism